Path2Models BMID000000141482: genome-scale metabolic model of Chlamydia trachomatis (strain L2c)
Generated automatically from KEGG and MetaCyc with the SuBliMinaL Toolbox for the Path2Models project (PMID 24180668). The file also holds 917 placeholder transport steps without genes, one for each metabolite, which are not listed.

The model has 819 reactions, 1774 metabolites and 453 genes. Metabolites by compartment: intracellular 871, extracellular 870, biomass 33.
The model assigns no subsystems; reactions are grouped by the KEGG pathway of their KEGG reaction, so a group may be only a fragment of its pathway. Arrows are two-way because the pipeline did not curate directions.

Subsystems (reactions, genes):
- Reactions with no subsystem: 364, 152
- Purine metabolism: 48, 38
- Pyrimidine metabolism: 45, 36
- Fatty acid biosynthesis: 43, 11
- Glycolysis / Gluconeogenesis: 27, 32
- Aminoacyl-tRNA biosynthesis: 26, 42
- Pyruvate metabolism: 23, 26
- Citrate cycle (TCA cycle): 21, 20
- One carbon pool by folate: 21, 8
- Carbon fixation in photosynthetic organisms: 18, 20
- Phenylalanine, tyrosine and tryptophan biosynthesis: 17, 17
- Pentose phosphate pathway: 15, 20
- Carbon fixation pathways in prokaryotes: 15, 22
- Terpenoid backbone biosynthesis: 15, 18
- Valine, leucine and isoleucine degradation: 14, 10
- Peptidoglycan biosynthesis: 13, 16
- Folate biosynthesis: 13, 6
- Porphyrin and chlorophyll metabolism: 13, 19
- Methane metabolism: 12, 16
- Amino sugar and nucleotide sugar metabolism: 12, 17
- Ubiquinone and other terpenoid-quinone biosynthesis: 12, 4
- Lysine biosynthesis: 12, 16
- Glycerophospholipid metabolism: 12, 21
- Lipopolysaccharide biosynthesis: 12, 16
- Biotin metabolism: 12, 6
- Glycine, serine and threonine metabolism: 10, 15
- Riboflavin metabolism: 10, 10
- Starch and sucrose metabolism: 9, 10
- Glyoxylate and dicarboxylate metabolism: 8, 5
- Fructose and mannose metabolism: 7, 9
- Biosynthesis of unsaturated fatty acids: 7, 4
- Valine, leucine and isoleucine biosynthesis: 7, 2
- Pantothenate and CoA biosynthesis: 7, 5
- Cysteine and methionine metabolism: 5, 6
- Selenocompound metabolism: 5, 3
- Sulfur metabolism: 5, 2
- Galactose metabolism: 5, 2
- Butanoate metabolism: 5, 7
- Glutathione metabolism: 4, 5
- Alanine, aspartate and glutamate metabolism: 4, 3
- Nicotinate and nicotinamide metabolism: 4, 2
- Lipoic acid metabolism: 4, 5
- Propanoate metabolism: 3, 6
- D-Glutamine and D-glutamate metabolism: 3, 4
- Thiamine metabolism: 3, 5
- Glucosinolate biosynthesis: 3, 1
- Lysine degradation: 2, 3
- Glycerolipid metabolism: 2, 7
- Monoterpenoid biosynthesis: 2, 0
- Inositol phosphate metabolism: 1, 2
- Pentose and glucuronate interconversions: 1, 2
- Cyanoamino acid metabolism: 1, 2
- Benzoxazinoid biosynthesis: 1, 2
- D-Alanine metabolism: 1, 2
- Tetracycline biosynthesis: 1, 4
- Aflatoxin biosynthesis: 1, 4
- Zeatin biosynthesis: 1, 1
- Biosynthesis of ansamycins: 1, 1
- Toluene degradation: 1, 1
- Arginine and proline metabolism: 1, 1
- Fatty acid elongation: 1, 0
- Phenylalanine metabolism: 1, 1
- Tropane, piperidine and pyridine alkaloid biosynthesis: 1, 1
- alpha-Linolenic acid metabolism: 1, 1

Biomass reaction BIOMASS_REACTION: glycine + L-tyrosine zwitterion + L-aspartate(1-) + L-lysinium(1+) + L-threonine zwitterion + L-isoleucine zwitterion + L-leucine zwitterion + L-valine zwitterion + L-argininium(1+) + L-asparagine zwitterion + glutamate(1-) + L-glutamine zwitterion + L-proline + L-histidine zwitterion + L-alanine zwitterion + L-serine + L-cysteine zwitterion + L-methionine zwitterion + L-phenylalanine + L-tryptophan zwitterion + AMP + GMP(3-) + CMP + UMP(2-) + dAMP + dGMP(2-) + dCMP(2-) + dTMP + glycogen + ATP => ADP + phosphate + biomass